bg11-EX_photon_e:95.61-rnase_mutant_39Context_Model (extrevaro/e-merlin): Transport, Inner Membrane
Organism: an organism or community that the file does not name
10 reactions and 22 genes.
The model file names no subsystems; reactions are grouped by the subsystem or pathway that their identifiers have in BiGG, VMH, KEGG or MetaCyc, so a group may be only a fragment of its pathway.

- H+ [periplasm] + D-Glucose [periplasm] ⇌ D-Glucose [cytosol] + H+ [cytosol]. D-glucose transport in via proton symport (periplasm), encoded by SGL_RS13045.
- L-Glutamate [periplasm] + Sodium [periplasm] → L-Glutamate [cytosol] + Sodium [cytosol]. Na+/glutamate symport (periplasm), encoded by SGL_RS05620 or (SGL_RS10905 and SGL_RS10910 and SGL_RS10915).
- H2O [cytosol] + ATP C10H12N5O13P3 [cytosol] + Putrescine [periplasm] → ADP C10H12N5O10P2 [cytosol] + H+ [cytosol] + Putrescine [cytosol] + Phosphate [cytosol]. Putrescine transport via ABC system (periplasm) (EC 3.6.3.31), encoded by SGL_RS12030.
- H+ [periplasm] + L-Glutamate [periplasm] → H+ [cytosol] + L-Glutamate [cytosol]. L-glutamate transport via proton symport, reversible (periplasm), encoded by SGL_RS10905 and SGL_RS10910 and SGL_RS10915.
- H2O [cytosol] + ATP C10H12N5O13P3 [cytosol] + Spermidine [periplasm] → ADP C10H12N5O10P2 [cytosol] + H+ [cytosol] + Phosphate [cytosol] + Spermidine [cytosol]. Spermidine transport via ABC system (periplasm) (EC 3.6.3.31), encoded by SGL_RS12030.
- H2O [cytosol] + ATP C10H12N5O13P3 [cytosol] + Copper [periplasm] → ADP C10H12N5O10P2 [cytosol] + H+ [cytosol] + Phosphate [cytosol] + Copper [cytosol]. Copper transport via ABC system (periplasm) (EC 3.6.3.4), encoded by SGL_RS05435 or SGL_RS12475.
- H2O [cytosol] + ATP C10H12N5O13P3 [cytosol] + Nitrate [periplasm] → ADP C10H12N5O10P2 [cytosol] + H+ [cytosol] + Phosphate [cytosol] + Nitrate [cytosol]. Nitrate transport via ABC system (periplasm) (EC 3.6.3.26), encoded by (SGL_RS05565 and SGL_RS05570 and SGL_RS06585 and SGL_RS06595) or (SGL_RS05565 and SGL_RS06585 and SGL_RS06590 and SGL_RS06595) or (SGL_RS05570 and SGL_RS06580 and SGL_RS06585 and SGL_RS06595) or (SGL_RS06580 and SGL_RS06585 and SGL_RS06590 and SGL_RS06595) or (SGL_RS05565 and SGL_RS05570 and SGL_RS05575 and SGL_RS06585 and SGL_RS15515) or (SGL_RS05565 and SGL_RS05575 and SGL_RS06585 and SGL_RS06590 and SGL_RS15515) or (SGL_RS05570 and SGL_RS05575 and SGL_RS06580 and SGL_RS06585 and SGL_RS15515) or (SGL_RS05575 and SGL_RS06580 and SGL_RS06585 and SGL_RS06590 and SGL_RS15515).
- H+ [periplasm] + Manganese [periplasm] → H+ [cytosol] + Manganese [cytosol]. Manganese (Mn+2) transport in via proton symport (periplasm), encoded by SGL_RS08810 and SGL_RS08815 and SGL_RS08820.
- H2O [periplasm] ⇌ H2O [cytosol]. H2O transport via diffusion (periplasm), encoded by SGL_RS08525.
- H2O [cytosol] + ATP C10H12N5O13P3 [cytosol] + Calcium [periplasm] → ADP C10H12N5O10P2 [cytosol] + H+ [cytosol] + Phosphate [cytosol] + Calcium [cytosol]. Calcium transport via ABC system (periplasm) (EC 3.6.3, 3.6.3.8), encoded by SGL_RS08700 or SGL_RS16270.

Genes: SGL_RS13045, SGL_RS05620, SGL_RS10905, SGL_RS10910, SGL_RS10915, SGL_RS12030, SGL_RS05435, SGL_RS12475, SGL_RS05565, SGL_RS05570, SGL_RS06585, SGL_RS06595, SGL_RS06590, SGL_RS06580, SGL_RS05575, SGL_RS15515, SGL_RS08810, SGL_RS08815, SGL_RS08820, SGL_RS08525, SGL_RS08700, SGL_RS16270